A KEGG organism pathway
Organism: Xenia sp. Carnegie-2017 (soft corals) (Eukaryotes > Animals > other Eumetazoa > Cnidarians)
Derived from the reference map by orthology, which does not show that the pathway is active here.
Only part of this genome's gene assignments is listed here.

Reactions:
epsilon-Caprolactone => 6-Hydroxyhexanoic acid. epsilon-Caprolactone + H2O <=> 6-Hydroxyhexanoic acid (R03751, EC 3.1.1.17). Catalysed by gluconolactonase: 124452450.
6-Hydroxyhexanoic acid => Adipate semialdehyde. 6-Hydroxyhexanoic acid + NADP+ <=> Adipate semialdehyde + NADPH + H+ (R05231, EC 1.1.1.2). Catalysed by alcohol dehydrogenase (NADP+): 124441940, 124442542, 124444971.
1-Hydroxymethylnaphthalene => 1-Naphthaldehyde. 1-Hydroxymethylnaphthalene + NAD+ <=> 1-Naphthaldehyde + NADH + H+ (R06917, EC 1.1.1.1). Catalysed by S-(hydroxymethyl)glutathione dehydrogenase / alcohol dehydrogenase: 124455580.
(2-Naphthyl)methanol => 2-Naphthaldehyde. (2-Naphthyl)methanol + NAD+ <=> 2-Naphthaldehyde + NADH + H+ (R06927, EC 1.1.1.1). Catalysed by S-(hydroxymethyl)glutathione dehydrogenase / alcohol dehydrogenase: 124455580.

Name of this pathway: Degradation of aromatic compounds - Xenia sp. Carnegie-2017 (soft corals)
KEGG pathway xen01220
Class: Pathway map

Microorganisms are known to be capable of degrading diverse chemical substances including man-made chemicals in the environment that are mostly aromatic compounds. This diagram illustrates combination patterns of reaction modules for biodegradation of aromatic compounds, consisting of three main types of ring dihydroxylation modules, followed by meta- or ortho-cleavage modules, together with an optional preprocessing module for converting methyl group to carboxyl group on the aromatic ring.
